A KEGG organism pathway
Organism: Enterococcus faecalis Symbioflor 1 (Prokaryotes > Bacteria > Bacilli > Enterococcus)
Projected from a reference pathway through KEGG orthologs, so not all of it need apply to this organism.

[Interactions and regulation (reference wiring, genes placed by orthology)]
* ptsI activates ptsH by phosphorylation.
* ptsH activates EFS1_1963 [crr], EFS1_1268 [nagE], the complex of malX + EFS1_1963 [crr], EFS1_1355 [scrA]/EFS1_1960 [scrA], bglP/EFS1_1361 [bglF]/EFS1_2074 [bglF], the complex of EFS1_1872 [treB] + EFS1_1963 [crr], the complex of EFS1_0451 [lacE] + EFS1_0450 [lacF], the complex of EFS1_0029 [celB] group (EFS1_0029 [celB], EFS1_0233 [celB], EFS1_0368 [celB], EFS1_0662 [celB], EFS1_0840 [celB], EFS1_0846 [celB], EFS1_0988 [celB], EFS1_1286 [celB], EFS1_2688 [celB]) + EFS1_0839 [celA] group (EFS1_0839 [celA], EFS1_0844 [celA], EFS1_0987 [celA], EFS1_1579 [celA]) + EFS1_0845 [celC], EFS1_0289 [cmtB] group (EFS1_0289 [cmtB], EFS1_0292 [cmtB], EFS1_0287 [mtlA], EFS1_0291 [mtlA]), the complex of EFS1_0020 [manZ] group (EFS1_0020 [manZ], EFS1_0336 [manZ], EFS1_1610 [manZ], EFS1_2635 [manZ]) + EFS1_0019 [manY]/EFS1_0335 [manY]/EFS1_1611 [manY] + EFS1_0341 [manXa] group (EFS1_0341 [manXa], EFS1_1609 [manXa], EFS1_2564 [manXa], EFS1_2632 [manXa], EFS1_0017 [manX], EFS1_0018 [manX], EFS1_0337 [manX]), the complex of EFS1_2480 [agaV] + EFS1_2477 [agaE] + EFS1_2478 [agaW] + EFS1_2481 [agaF], EFS1_2481 [agaF], the complex of EFS1_2706 [srlE] + EFS1_2078 [srlB]/EFS1_2705 [srlB] + EFS1_2707 [srlA], the complex of EFS1_0955 [ulaA]/EFS1_2400 [ulaA] + EFS1_0464 [ulaC]/EFS1_0954 [ulaC] + EFS1_0465 [ulaB]/EFS1_0956 [ulaB]/EFS1_2401 [ulaB], the complex of EFS1_2414 [dgaB] + EFS1_2415 [dgaA] + EFS1_2412 [dgaD]/EFS1_2566 [dgaD] + EFS1_2413 [dgaC]/EFS1_2567 [dgaC] and the complex of EFS1_1676 [gfrD] + EFS1_1677 [gfrC]/EFS1_2634 [gfrC] + EFS1_1678 [gfrB]/EFS1_1679 [gfrB]/EFS1_2633 [gfrB] + EFS1_1680 [gfrA] by phosphorylation.
* EFS1_1963 [crr] is linked to D-Glucose 6-phosphate (relation type not given).
* The complex of EFS1_0020 [manZ] group + EFS1_0019 [manY]/EFS1_0335 [manY]/EFS1_1611 [manY] + EFS1_0341 [manXa] group is linked to D-Mannose 6-phosphate (relation type not given).
* EFS1_1268 [nagE] is linked to N-Acetyl-D-glucosamine 6-phosphate (relation type not given).
* The complex of malX + EFS1_1963 [crr] is linked to Maltose 6'-phosphate/D-Glucose 6-phosphate (relation type not given).
* The complex of EFS1_1676 [gfrD] + EFS1_1677 [gfrC]/EFS1_2634 [gfrC] + EFS1_1678 [gfrB]/EFS1_1679 [gfrB]/EFS1_2633 [gfrB] + EFS1_1680 [gfrA] is linked to Fructoselysine 6-phosphate/Glucoselysine-6-phosphate (relation type not given).
* bglP/EFS1_1361 [bglF]/EFS1_2074 [bglF] is linked to Arbutin 6-phosphate/Salicin 6-phosphate (relation type not given).
* EFS1_1355 [scrA]/EFS1_1960 [scrA] is linked to Sucrose 6-phosphate (relation type not given).
* EFS1_1963 [crr] is linked to Arbutin 6-phosphate/Salicin 6-phosphate/6-Phospho-beta-D-glucosyl-(1,4)-D-glucose (relation type not given).
* EFS1_2481 [agaF] is linked to D-Galactosamine 6-phosphate (relation type not given).
* The complex of EFS1_2480 [agaV] + EFS1_2477 [agaE] + EFS1_2478 [agaW] + EFS1_2481 [agaF] is linked to N-Acetyl-D-galactosamine 6-phosphate (relation type not given).
* EFS1_1963 [crr] is linked to N-Acetylmuramic acid 6-phosphate (relation type not given).
* The complex of EFS1_1872 [treB] + EFS1_1963 [crr] is linked to alpha,alpha'-Trehalose 6-phosphate (relation type not given).
* The complex of EFS1_2414 [dgaB] + EFS1_2415 [dgaA] + EFS1_2412 [dgaD]/EFS1_2566 [dgaD] + EFS1_2413 [dgaC]/EFS1_2567 [dgaC] is linked to D-Glucosaminate-6-phosphate (relation type not given).
* The complex of EFS1_2706 [srlE] + EFS1_2078 [srlB]/EFS1_2705 [srlB] + EFS1_2707 [srlA] is linked to Sorbitol 6-phosphate (relation type not given).
* EFS1_0289 [cmtB] group is linked to D-Mannitol 1-phosphate (relation type not given).
* The complex of EFS1_0451 [lacE] + EFS1_0450 [lacF] is linked to Lactose 6'-phosphate (relation type not given).
* The complex of EFS1_0955 [ulaA]/EFS1_2400 [ulaA] + EFS1_0464 [ulaC]/EFS1_0954 [ulaC] + EFS1_0465 [ulaB]/EFS1_0956 [ulaB]/EFS1_2401 [ulaB] is linked to L-Ascorbate 6-phosphate (relation type not given).
* The complex of EFS1_0029 [celB] group + EFS1_0839 [celA] group + EFS1_0845 [celC] is linked to N,N'-Diacetylchitobiose 6'-phosphate/6-Phospho-beta-D-glucosyl-(1,4)-D-glucose (relation type not given).
* ptsH activates EFS1_0541 [fruA] group (EFS1_0541 [fruA], EFS1_0563 [fruA], EFS1_1273 [fruA], EFS1_1271 [fruAb], EFS1_0542 [fruB], EFS1_1272 [fruB]) by phosphorylation.
* D-Glucose is linked to EFS1_1963 [crr] (relation type not given).
* D-Mannose is linked to the complex of EFS1_0020 [manZ] group + EFS1_0019 [manY]/EFS1_0335 [manY]/EFS1_1611 [manY] + EFS1_0341 [manXa] group (relation type not given).
* fruB-2 is linked to beta-D-Fructose 1,6-bisphosphate (relation type not given).
* N-Acetyl-D-glucosamine is linked to EFS1_1268 [nagE] (relation type not given).
* Maltose/D-Glucose is linked to the complex of malX + EFS1_1963 [crr] (relation type not given).
* Fructoselysine/Glucoselysine is linked to the complex of EFS1_1676 [gfrD] + EFS1_1677 [gfrC]/EFS1_2634 [gfrC] + EFS1_1678 [gfrB]/EFS1_1679 [gfrB]/EFS1_2633 [gfrB] + EFS1_1680 [gfrA] (relation type not given).
* Sucrose is linked to EFS1_1355 [scrA]/EFS1_1960 [scrA] (relation type not given).
* Arbutin/Salicin is linked to bglP/EFS1_1361 [bglF]/EFS1_2074 [bglF] (relation type not given).
* Arbutin/Salicin/Cellobiose is linked to EFS1_1963 [crr] (relation type not given).
* N-Acetyl-D-galactosamine is linked to the complex of EFS1_2480 [agaV] + EFS1_2477 [agaE] + EFS1_2478 [agaW] + EFS1_2481 [agaF] (relation type not given).
* D-Galactosamine is linked to EFS1_2481 [agaF] (relation type not given).
* alpha,alpha-Trehalose is linked to the complex of EFS1_1872 [treB] + EFS1_1963 [crr] (relation type not given).
* N-Acetylmuramate is linked to EFS1_1963 [crr] (relation type not given).
* D-Sorbitol is linked to the complex of EFS1_2706 [srlE] + EFS1_2078 [srlB]/EFS1_2705 [srlB] + EFS1_2707 [srlA] (relation type not given).
* 2-Amino-2-deoxy-D-gluconate is linked to the complex of EFS1_2414 [dgaB] + EFS1_2415 [dgaA] + EFS1_2412 [dgaD]/EFS1_2566 [dgaD] + EFS1_2413 [dgaC]/EFS1_2567 [dgaC] (relation type not given).
* Lactose is linked to the complex of EFS1_0451 [lacE] + EFS1_0450 [lacF] (relation type not given).
* Mannitol is linked to EFS1_0289 [cmtB] group (relation type not given).
* Ascorbate is linked to the complex of EFS1_0955 [ulaA]/EFS1_2400 [ulaA] + EFS1_0464 [ulaC]/EFS1_0954 [ulaC] + EFS1_0465 [ulaB]/EFS1_0956 [ulaB]/EFS1_2401 [ulaB] (relation type not given).
* Cellobiose/Chitobiose is linked to the complex of EFS1_0029 [celB] group + EFS1_0839 [celA] group + EFS1_0845 [celC] (relation type not given).

[Genes]
* fruB-2 (EFS1_0564): 1-phosphofructokinase [K00882; EC 2.7.1.56]
* EFS1_2481: PTS system, IIA component [K02744; EC 2.7.1.-]
* EFS1_2480: PTS system, IIB component [K02745; EC 2.7.1.-]
* EFS1_2478: PTS system, IIC component [K02746]
* EFS1_2477: PTS system, IID component [K02747]
* bglP (EFS1_0209): PTS system, beta-glucoside-specific IIABC component [K02757; EC 2.7.1.-]
* EFS1_1361: PTS system, IIABC components [K02757; EC 2.7.1.-]
* EFS1_2074: PTS system, beta-glucoside-specific IIABC component [K02757; EC 2.7.1.-]
* EFS1_0845: PTS system, lactose/cellobiose-specific IIA component [K02759; EC 2.7.1.196, 2.7.1.205]
* EFS1_0839: PTS system, cellobiose-specific IIB component [K02760; EC 2.7.1.196, 2.7.1.205]
* EFS1_0844: PTS system, lactose/cellobiose-specific IIB component [K02760; EC 2.7.1.196, 2.7.1.205]
* EFS1_0987: PTS system, cellobiose-specific IIB component [K02760; EC 2.7.1.196, 2.7.1.205]
* EFS1_1579: PTS system, IIB component [K02760; EC 2.7.1.196, 2.7.1.205]
* EFS1_0029: PTS system, cellobiose-specific IIC component [K02761]
* EFS1_0233: PTS system, IIC component [K02761]
* EFS1_0368: PTS system, cellobiose-specific IIC component [K02761]
* EFS1_0662: PTS system, cellobiose-specific, IIC component [K02761]
* EFS1_0840: PTS system, cellobiose-specific IIC component, putative [K02761]
* EFS1_0846: PTS system, lactose/cellobiose-specific IIC component [K02761]
* EFS1_0988: PTS system, cellobiose-specific IIC component [K02761]
* EFS1_1286: PTS system, IIC component, putative [K02761]
* EFS1_2688: PTS system, IIC component [K02761]
* EFS1_0542: PTS system, fructose-specific IIA component [K02768; EC 2.7.1.202]
* EFS1_1272: PTS system, fructose-specific IIA component [K02768; EC 2.7.1.202]
* EFS1_1271: PTS system, fructose-specific IIB component [K02769; EC 2.7.1.202]
* EFS1_0541: PTS system, fructose-specific IIBC components [K02770; EC 2.7.1.202]
* EFS1_0563: fructose-specific PTS system enzyme IIABC component [K02770; EC 2.7.1.202]
* EFS1_1273: PTS system, fructose-specific IIC component [K02770; EC 2.7.1.202]
* EFS1_1963: PTS system, IIA component [K02777; EC 2.7.1.-]
* EFS1_2078: PTS system, IIA component [K02781; EC 2.7.1.198]
* EFS1_2705: PTS system, sorbitol-specific IIA component [K02781; EC 2.7.1.198]
* EFS1_2706: PTS system, sorbitol-specific IIBC components [K02782; EC 2.7.1.198]
* EFS1_2707: PTS system, sorbitol-specific IIC component [K02783]
* ptsH (EFS1_0556): phosphocarrier protein HPr [K02784]
* EFS1_0450: PTS system, lactose-specific IIA component [K02786; EC 2.7.1.207]
* EFS1_0451: PTS system, lactose-specific IIBC component [K02788; EC 2.7.1.207]
* malX (EFS1_0025): PTS system, maltose and glucose-specific IIC component / PTS system, maltose and glucose-specific IIB component [K02791; EC 2.7.1.199, 2.7.1.208]
* EFS1_0341: PTS system, IIA component [K02793; EC 2.7.1.191]
* EFS1_1609: PTS system, IIA component [K02793; EC 2.7.1.191]
* EFS1_2564: PTS system, IIA component [K02793; EC 2.7.1.191]
* EFS1_2632: PTS system, IIA component [K02793; EC 2.7.1.191]
* EFS1_0017: PTS system, mannose-specific IIB component [K02794; EC 2.7.1.191]
* EFS1_0018: PTS system, mannose-specific IIB component / PTS system, mannose-specific IIA component [K02794; EC 2.7.1.191]
* EFS1_0337: PTS system, IIB component [K02794; EC 2.7.1.191]
* EFS1_0019: PTS system, mannose-specific IIC component [K02795]
* EFS1_0335: PTS system, IIC component [K02795]
* EFS1_1611: PTS system, IIC component [K02795]
* EFS1_0020: PTS system, mannose-specific IID component [K02796]
* EFS1_0336: PTS system, IID component [K02796]
* EFS1_1610: PTS system, IID component [K02796]
* EFS1_2635: PTS system, IID component [K02796]
* EFS1_0289: PTS system, mannitol-specific IIA component [K02798; EC 2.7.1.197]
* EFS1_0292: PTS system, mannitol-specific IIA component [K02798; EC 2.7.1.197]
* EFS1_0287: PTS system, mannitol-specific IIBC components [K02800; EC 2.7.1.197]
* EFS1_0291: PTS system, mannitol-specific IIBC component [K02800; EC 2.7.1.197]
* EFS1_1268: PTS system, N-Acetylglucosamine-and glucose-specific IIABC components [K02804; EC 2.7.1.193]
* EFS1_1355: PTS system, IIABC components [K02810; EC 2.7.1.211]
* EFS1_1960: PTS system, IIBC components [K02810; EC 2.7.1.211]
* EFS1_1872: PTS system, IIBC components [K02819; EC 2.7.1.201]
* EFS1_0464: phosphoenolpyruvate-dependent sugar phosphotransferase system, EIIA 2 family protein [K02821; EC 2.7.1.194]
* EFS1_0954: PTS system, ascorbate-specific IIA component [K02821; EC 2.7.1.194]
* EFS1_0465: putative PTS system, IIB component [K02822; EC 2.7.1.194]
* EFS1_0956: PTS system, ascorbate-specific IIB compnent [K02822; EC 2.7.1.194]
* EFS1_2401: PTS system, IIB component [K02822; EC 2.7.1.194]
* EFS1_0955: PTS system, ascorbate-specific IIC component [K03475]
* EFS1_2400: ascorbate-specific PTS system enzyme IIC [K03475]
* ptsI (EFS1_0557): phosphoenolpyruvate-protein phosphotransferase [K08483; EC 2.7.3.9]
* EFS1_2415: PTS system, IIA component [K17464; EC 2.7.1.203]
* EFS1_2414: PTS system, IIB component [K17465; EC 2.7.1.203]
* EFS1_2413: PTS system, IIC component [K17466]
* EFS1_2567: PTS system, IIC component [K17466]
* EFS1_2412: PTS system, IID component [K17467]
* EFS1_2566: PTS system, IID component [K17467]
* EFS1_1680: PTS system, IIA component [K19506; EC 2.7.1.-]
* EFS1_1678: PTS system, IIB component [K19507; EC 2.7.1.-]
* EFS1_1679: PTS system, IIB component [K19507; EC 2.7.1.-]
* EFS1_2633: PTS system, IIB component [K19507; EC 2.7.1.-]
* EFS1_1677: PTS system, IIC component [K19508]
* EFS1_2634: PTS system, IIC component [K19508]
* EFS1_1676: PTS system, IID component [K19509]
* EFS1_0782: PTS system, IIABC components [K20108; EC 2.7.1.208]

This pathway is Phosphotransferase system (PTS) - Enterococcus faecalis Symbioflor 1.
KEGG pathway efs02060
Class: Environmental Information Processing > Membrane transport
